Pathway: Fatty acid metabolism - Flavobacterium nakdongense
KEGG pathway fnd01212
Organism: Flavobacterium nakdongense (Prokaryotes > Bacteria > Bacteroidota > Flavobacterium)
Projected from a reference pathway through KEGG orthologs, so not all of it need apply to this organism.
Only part of this genome's gene assignments is listed here.
Class: Pathway map

## Fatty acid biosynthesis, elongation (module M00083, complete in this genome)
Step 1: Acetyl-[acyl-carrier protein] + Malonyl-[acyl-carrier protein] => Acetoacetyl-[acp]. Acetyl-[acyl-carrier protein] + Malonyl-[acyl-carrier protein] <=> Acetoacetyl-[acp] + CO2 + Acyl-carrier protein (R04355, EC 2.3.1.179). Catalysed by 3-oxoacyl-[acyl-carrier-protein] synthase II: fabF (RF683_00380).
Step 2: Acetoacetyl-[acp] => (3R)-3-Hydroxybutanoyl-[acyl-carrier protein]. (3R)-3-Hydroxybutanoyl-[acyl-carrier protein] + NADP+ <=> Acetoacetyl-[acp] + NADPH + H+ (R04533, EC 1.1.1.100). Catalysed by 3-oxoacyl-[acyl-carrier protein] reductase: fabG (RF683_04815).
Step 3: (3R)-3-Hydroxybutanoyl-[acyl-carrier protein] => But-2-enoyl-[acyl-carrier protein]. (3R)-3-Hydroxybutanoyl-[acyl-carrier protein] <=> But-2-enoyl-[acyl-carrier protein] + H2O (R04428, EC 4.2.1.59). Catalysed by UDP-3-O-[3-hydroxymyristoyl] N-acetylglucosamine deacetylase / 3-hydroxyacyl-[acyl-carrier-protein] dehydratase: RF683_04850.
Step 4: But-2-enoyl-[acyl-carrier protein] => Butyryl-[acp]. Butyryl-[acp] + NAD+ <=> But-2-enoyl-[acyl-carrier protein] + NADH + H+ (R04429, EC 1.3.1.9). Catalysed by enoyl-[acyl-carrier protein] reductase / trans-2-enoyl-CoA reductase (NAD+): RF683_06550.
Step 5: Butyryl-[acp] + Malonyl-[acyl-carrier protein] => 3-Oxohexanoyl-[acp]. Butyryl-[acp] + Malonyl-[acyl-carrier protein] <=> 3-Oxohexanoyl-[acp] + CO2 + Acyl-carrier protein (R04952, EC 2.3.1.179). Catalysed by 3-oxoacyl-[acyl-carrier-protein] synthase II: fabF.
Step 6: 3-Oxohexanoyl-[acp] => (3R)-3-Hydroxyhexanoyl-[acyl-carrier protein]. (3R)-3-Hydroxyhexanoyl-[acyl-carrier protein] + NADP+ <=> 3-Oxohexanoyl-[acp] + NADPH + H+ (R04953, EC 1.1.1.100). Catalysed by 3-oxoacyl-[acyl-carrier protein] reductase: fabG.
Step 7: (3R)-3-Hydroxyhexanoyl-[acyl-carrier protein] => trans-Hex-2-enoyl-[acp]. (3R)-3-Hydroxyhexanoyl-[acyl-carrier protein] <=> trans-Hex-2-enoyl-[acp] + H2O (R04954, EC 4.2.1.59). Catalysed by UDP-3-O-[3-hydroxymyristoyl] N-acetylglucosamine deacetylase / 3-hydroxyacyl-[acyl-carrier-protein] dehydratase: RF683_04850.
Step 8: trans-Hex-2-enoyl-[acp] => Hexanoyl-[acp]. Hexanoyl-[acp] + NAD+ <=> trans-Hex-2-enoyl-[acp] + NADH + H+ (R04955, EC 1.3.1.9). Catalysed by enoyl-[acyl-carrier protein] reductase / trans-2-enoyl-CoA reductase (NAD+): RF683_06550.
Step 9: Hexanoyl-[acp] + Malonyl-[acyl-carrier protein] => 3-Oxooctanoyl-[acp]. Hexanoyl-[acp] + Malonyl-[acyl-carrier protein] <=> 3-Oxooctanoyl-[acp] + CO2 + Acyl-carrier protein (R04957, EC 2.3.1.179). Catalysed by 3-oxoacyl-[acyl-carrier-protein] synthase II: fabF.
Step 10: 3-Oxooctanoyl-[acp] => (3R)-3-Hydroxyoctanoyl-[acyl-carrier protein]. (3R)-3-Hydroxyoctanoyl-[acyl-carrier protein] + NADP+ <=> 3-Oxooctanoyl-[acp] + NADPH + H+ (R04536, EC 1.1.1.100). Catalysed by 3-oxoacyl-[acyl-carrier protein] reductase: fabG.
Step 11: (3R)-3-Hydroxyoctanoyl-[acyl-carrier protein] => trans-Oct-2-enoyl-[acp]. (3R)-3-Hydroxyoctanoyl-[acyl-carrier protein] <=> trans-Oct-2-enoyl-[acp] + H2O (R04537, EC 4.2.1.59). Catalysed by UDP-3-O-[3-hydroxymyristoyl] N-acetylglucosamine deacetylase / 3-hydroxyacyl-[acyl-carrier-protein] dehydratase: RF683_04850.
Step 12: trans-Oct-2-enoyl-[acp] => Octanoyl-[acp]. Octanoyl-[acp] + NAD+ <=> trans-Oct-2-enoyl-[acp] + NADH + H+ (R04958, EC 1.3.1.9). Catalysed by enoyl-[acyl-carrier protein] reductase / trans-2-enoyl-CoA reductase (NAD+): RF683_06550.
Step 13: Octanoyl-[acp] + Malonyl-[acyl-carrier protein] => 3-Oxodecanoyl-[acp]. Octanoyl-[acp] + Malonyl-[acyl-carrier protein] <=> 3-Oxodecanoyl-[acp] + CO2 + Acyl-carrier protein (R04960, EC 2.3.1.179). Catalysed by 3-oxoacyl-[acyl-carrier-protein] synthase II: fabF.
Step 14: 3-Oxodecanoyl-[acp] => (3R)-3-Hydroxydecanoyl-[acyl-carrier protein]. (3R)-3-Hydroxydecanoyl-[acyl-carrier protein] + NADP+ <=> 3-Oxodecanoyl-[acp] + NADPH (R04534, EC 1.1.1.100). Catalysed by 3-oxoacyl-[acyl-carrier protein] reductase: fabG.
Step 15: (3R)-3-Hydroxydecanoyl-[acyl-carrier protein] => trans-Dec-2-enoyl-[acp]. (3R)-3-Hydroxydecanoyl-[acyl-carrier protein] <=> trans-Dec-2-enoyl-[acp] + H2O (R04535, EC 4.2.1.59). Catalysed by UDP-3-O-[3-hydroxymyristoyl] N-acetylglucosamine deacetylase / 3-hydroxyacyl-[acyl-carrier-protein] dehydratase: RF683_04850.
Step 16: trans-Dec-2-enoyl-[acp] => Decanoyl-[acp]. Decanoyl-[acp] + NAD+ <=> trans-Dec-2-enoyl-[acp] + NADH + H+ (R04961, EC 1.3.1.9). Catalysed by enoyl-[acyl-carrier protein] reductase / trans-2-enoyl-CoA reductase (NAD+): RF683_06550.
Step 17: Decanoyl-[acp] + Malonyl-[acyl-carrier protein] => 3-Oxododecanoyl-[acp]. Decanoyl-[acp] + Malonyl-[acyl-carrier protein] <=> 3-Oxododecanoyl-[acp] + CO2 + Acyl-carrier protein (R04963, EC 2.3.1.179). Catalysed by 3-oxoacyl-[acyl-carrier-protein] synthase II: fabF.
Step 18: 3-Oxododecanoyl-[acp] => (3R)-3-Hydroxydodecanoyl-[acyl-carrier protein]. (3R)-3-Hydroxydodecanoyl-[acyl-carrier protein] + NADP+ <=> 3-Oxododecanoyl-[acp] + NADPH + H+ (R04964, EC 1.1.1.100). Catalysed by 3-oxoacyl-[acyl-carrier protein] reductase: fabG.
Step 19: (3R)-3-Hydroxydodecanoyl-[acyl-carrier protein] => trans-Dodec-2-enoyl-[acp]. (3R)-3-Hydroxydodecanoyl-[acyl-carrier protein] <=> trans-Dodec-2-enoyl-[acp] + H2O (R04965, EC 4.2.1.59). Catalysed by UDP-3-O-[3-hydroxymyristoyl] N-acetylglucosamine deacetylase / 3-hydroxyacyl-[acyl-carrier-protein] dehydratase: RF683_04850.
Step 20: trans-Dodec-2-enoyl-[acp] => Dodecanoyl-[acyl-carrier protein]. Dodecanoyl-[acyl-carrier protein] + NAD+ <=> trans-Dodec-2-enoyl-[acp] + NADH + H+ (R04724, EC 1.3.1.9). Catalysed by enoyl-[acyl-carrier protein] reductase / trans-2-enoyl-CoA reductase (NAD+): RF683_06550.
Step 21: Dodecanoyl-[acyl-carrier protein] + Malonyl-[acyl-carrier protein] => 3-Oxotetradecanoyl-[acp]. Dodecanoyl-[acyl-carrier protein] + Malonyl-[acyl-carrier protein] <=> 3-Oxotetradecanoyl-[acp] + CO2 + Acyl-carrier protein (R04726, EC 2.3.1.179). Catalysed by 3-oxoacyl-[acyl-carrier-protein] synthase II: fabF.
Step 22: 3-Oxotetradecanoyl-[acp] => (3R)-3-Hydroxytetradecanoyl-[acyl-carrier protein]. (3R)-3-Hydroxytetradecanoyl-[acyl-carrier protein] + NADP+ <=> 3-Oxotetradecanoyl-[acp] + NADPH + H+ (R04566, EC 1.1.1.100). Catalysed by 3-oxoacyl-[acyl-carrier protein] reductase: fabG.
Step 23: (3R)-3-Hydroxytetradecanoyl-[acyl-carrier protein] => trans-Tetradec-2-enoyl-[acp]. (3R)-3-Hydroxytetradecanoyl-[acyl-carrier protein] <=> trans-Tetradec-2-enoyl-[acp] + H2O (R04568, EC 4.2.1.59). Catalysed by UDP-3-O-[3-hydroxymyristoyl] N-acetylglucosamine deacetylase / 3-hydroxyacyl-[acyl-carrier-protein] dehydratase: RF683_04850.
Step 24: trans-Tetradec-2-enoyl-[acp] => Tetradecanoyl-[acp]. Tetradecanoyl-[acp] + NAD+ <=> trans-Tetradec-2-enoyl-[acp] + NADH + H+ (R04966, EC 1.3.1.9). Catalysed by enoyl-[acyl-carrier protein] reductase / trans-2-enoyl-CoA reductase (NAD+): RF683_06550.
Step 25: Tetradecanoyl-[acp] + Malonyl-[acyl-carrier protein] => 3-Oxohexadecanoyl-[acp]. Tetradecanoyl-[acp] + Malonyl-[acyl-carrier protein] <=> 3-Oxohexadecanoyl-[acp] + CO2 + Acyl-carrier protein (R04968, EC 2.3.1.179). Catalysed by 3-oxoacyl-[acyl-carrier-protein] synthase II: fabF.
Step 26: 3-Oxohexadecanoyl-[acp] => (3R)-3-Hydroxypalmitoyl-[acyl-carrier protein]. (3R)-3-Hydroxypalmitoyl-[acyl-carrier protein] + NADP+ <=> 3-Oxohexadecanoyl-[acp] + NADPH + H+ (R04543, EC 1.1.1.100). Catalysed by 3-oxoacyl-[acyl-carrier protein] reductase: fabG.
Step 27: (3R)-3-Hydroxypalmitoyl-[acyl-carrier protein] => trans-Hexadec-2-enoyl-[acp]. (3R)-3-Hydroxypalmitoyl-[acyl-carrier protein] <=> trans-Hexadec-2-enoyl-[acp] + H2O (R04544, EC 4.2.1.59). Catalysed by UDP-3-O-[3-hydroxymyristoyl] N-acetylglucosamine deacetylase / 3-hydroxyacyl-[acyl-carrier-protein] dehydratase: RF683_04850.
Step 28: trans-Hexadec-2-enoyl-[acp] => Hexadecanoyl-[acp]. Hexadecanoyl-[acp] + NAD+ <=> trans-Hexadec-2-enoyl-[acp] + NADH + H+ (R04969, EC 1.3.1.9). Catalysed by enoyl-[acyl-carrier protein] reductase / trans-2-enoyl-CoA reductase (NAD+): RF683_06550.

## Further reactions
* (S)-3-Hydroxyhexadecanoyl-CoA <=> 3-Oxopalmitoyl-CoA. (S)-3-Hydroxyhexadecanoyl-CoA + NAD+ <=> 3-Oxopalmitoyl-CoA + NADH + H+ (R04737, EC 1.1.1.35). Catalysed by 3-hydroxyacyl-CoA dehydrogenase: RF683_07060.
* 3-Oxopalmitoyl-CoA <=> Tetradecanoyl-CoA + Acetyl-CoA. Tetradecanoyl-CoA + Acetyl-CoA <=> CoA + 3-Oxopalmitoyl-CoA (R03991, EC 2.3.1.16). Catalysed by acetyl-CoA acyltransferase: RF683_07065.
* (S)-3-Hydroxytetradecanoyl-CoA <=> 3-Oxotetradecanoyl-CoA. (S)-3-Hydroxytetradecanoyl-CoA + NAD+ <=> 3-Oxotetradecanoyl-CoA + NADH (R04739, EC 1.1.1.35). Catalysed by 3-hydroxyacyl-CoA dehydrogenase: RF683_07060.
* 3-Oxotetradecanoyl-CoA <=> Lauroyl-CoA + Acetyl-CoA. Lauroyl-CoA + Acetyl-CoA <=> CoA + 3-Oxotetradecanoyl-CoA (R03858, EC 2.3.1.16). Catalysed by acetyl-CoA acyltransferase: RF683_07065.
* (S)-3-Hydroxydodecanoyl-CoA <=> 3-Oxododecanoyl-CoA. (S)-3-Hydroxydodecanoyl-CoA + NAD+ <=> 3-Oxododecanoyl-CoA + NADH + H+ (R04741, EC 1.1.1.35). Catalysed by 3-hydroxyacyl-CoA dehydrogenase: RF683_07060.
* 3-Oxododecanoyl-CoA <=> Decanoyl-CoA + Acetyl-CoA. Decanoyl-CoA + Acetyl-CoA <=> CoA + 3-Oxododecanoyl-CoA (R04742, EC 2.3.1.16). Catalysed by acetyl-CoA acyltransferase: RF683_07065.
* (S)-Hydroxydecanoyl-CoA <=> 3-Oxodecanoyl-CoA. (S)-Hydroxydecanoyl-CoA + NAD+ <=> 3-Oxodecanoyl-CoA + NADH + H+ (R04743, EC 1.1.1.35). Catalysed by 3-hydroxyacyl-CoA dehydrogenase: RF683_07060.
* 3-Oxodecanoyl-CoA <=> Octanoyl-CoA + Acetyl-CoA. Octanoyl-CoA + Acetyl-CoA <=> CoA + 3-Oxodecanoyl-CoA (R03778, EC 2.3.1.16). Catalysed by acetyl-CoA acyltransferase: RF683_07065.
* (S)-3-Hydroxyoctanoyl-CoA <=> 3-Oxooctanoyl-CoA. (S)-3-Hydroxyoctanoyl-CoA + NAD+ <=> 3-Oxooctanoyl-CoA + NADH + H+ (R04745, EC 1.1.1.35). Catalysed by 3-hydroxyacyl-CoA dehydrogenase: RF683_07060.
* 3-Oxooctanoyl-CoA <=> Hexanoyl-CoA + Acetyl-CoA. Hexanoyl-CoA + Acetyl-CoA <=> CoA + 3-Oxooctanoyl-CoA (R04747, EC 2.3.1.16). Catalysed by acetyl-CoA acyltransferase: RF683_07065.
* (S)-Hydroxyhexanoyl-CoA <=> 3-Oxohexanoyl-CoA. (S)-Hydroxyhexanoyl-CoA + NAD+ <=> 3-Oxohexanoyl-CoA + NADH + H+ (R04748, EC 1.1.1.35). Catalysed by 3-hydroxyacyl-CoA dehydrogenase: RF683_07060.
* 3-Oxohexanoyl-CoA <=> Butanoyl-CoA + Acetyl-CoA. Acetyl-CoA + Butanoyl-CoA <=> CoA + 3-Oxohexanoyl-CoA (R01177, EC 2.3.1.16). Catalysed by acetyl-CoA acyltransferase: RF683_07065.
* (S)-3-Hydroxybutanoyl-CoA <=> Acetoacetyl-CoA. (S)-3-Hydroxybutanoyl-CoA + NAD+ <=> Acetoacetyl-CoA + NADH + H+ (R01975, EC 1.1.1.35). Catalysed by 3-hydroxyacyl-CoA dehydrogenase: RF683_07060.
* Acetoacetyl-CoA <=> Acetyl-CoA. 2 Acetyl-CoA <=> CoA + Acetoacetyl-CoA (R00238, EC 2.3.1.16). Catalysed by acetyl-CoA acyltransferase: RF683_07065.
* Acetyl-CoA => Malonyl-CoA. ATP + Acetyl-CoA + HCO3- <=> ADP + Orthophosphate + Malonyl-CoA (R00742, EC 6.4.1.2). Catalysed by acetyl-CoA carboxylase, biotin carboxylase subunit: accC (RF683_00935); acetyl-CoA carboxylase carboxyl transferase subunit beta: accD (RF683_08515); acetyl-CoA carboxylase biotin carboxyl carrier protein: accB (RF683_00940).
* Malonyl-CoA => Malonyl-[acyl-carrier protein]. Malonyl-CoA + Acyl-carrier protein <=> CoA + Malonyl-[acyl-carrier protein] (R01626, EC 2.3.1.39). Catalysed by [acyl-carrier-protein] S-malonyltransferase: fabD (RF683_01665).
* Hexadecanoic acid => Palmitoyl-CoA. ATP + Hexadecanoic acid + CoA <=> AMP + Palmitoyl-CoA + Diphosphate (R01280, EC 6.2.1.3). Catalysed by long-chain-fatty-acid---CoA ligase: RF683_07045.
* Hexadecanoyl-[acp] => 3-Oxostearoyl-[acp]. Hexadecanoyl-[acp] + Malonyl-[acyl-carrier protein] <=> 3-Oxostearoyl-[acp] + Acyl-carrier protein + CO2 (R07762, EC 2.3.1.179). Catalysed by 3-oxoacyl-[acyl-carrier-protein] synthase II: fabF.
* 3-Oxostearoyl-[acp] => (3R)-3-Hydroxyoctadecanoyl-[acyl-carrier protein]. 3-Oxostearoyl-[acp] + NADPH + H+ <=> (3R)-3-Hydroxyoctadecanoyl-[acyl-carrier protein] + NADP+ (R07763, EC 1.1.1.100). Catalysed by 3-oxoacyl-[acyl-carrier protein] reductase: fabG.

## Modules complete in this genome
* beta-Oxidation, acyl-CoA synthesis (M00086)
* Fatty acid biosynthesis, elongation (M00083)
